Model Exported from COBRA Toolbox (hongzhonglu/yeast_GEM_multi_omics_analysis), a genome-scale metabolic model of Saccharomyces cerevisiae S288C: subsystems with one or two reactions

1. 8-amino-7-oxononanoate synthase
   H+ + L-alanine + pimeloyl-CoA → 8-amino-7-oxononanoate + CO2 + CoA  (cytoplasm)
   Note: model.S(601,77) curated (PR #222)
2. biotin-[acetyl-CoA-carboxylase] ligase
   ATP + biotin + H+ → biotinyl-5'-AMP + diphosphate  (cytoplasm)
   Genes: BPL1 [YDL141W]
Subsystem: Biotin metabolism

1. carnitine O-acetyltransferase
   (R)-carnitine + acetyl-CoA → CoA + O-acetylcarnitine  (cytoplasm)
   Genes: CAT2 [YML042W]
2. carnitine O-acetyltransferase
   CoA + O-acetylcarnitine → (R)-carnitine + acetyl-CoA  (cytoplasm)
   Genes: CAT2 [YML042W]
Subsystem: Carnitine metabolism

1. methylisocitrate lyase
   (2S,3R)-3-hydroxybutane-1,2,3-tricarboxylic acid → pyruvate + succinate  (cytoplasm)
   Genes: ICL2 [YPR006C]
2. methylglyoxal synthase
   dihydroxyacetone phosphate → methylglyoxal + phosphate  (cytoplasm)
Subsystem: Propanoate metabolism

1. zymosterol transport
   zymosterol (s_1571) ⇌ zymosterol (s_1568)  (cytoplasm)
   Genes: PDR11 [YIL013C] or AUS1 [YOR011W]
Subsystem: Transport [e, ce]

1. superoxide:superoxide oxidoreductase
   2 H+ + 2 superoxide → hydrogen peroxide + oxygen  (cytoplasm)
   Genes: SOD2 [YHR008C]
   Note: added after new annotation (PR #142) | rxnDirection curated (PR #227)
2. superoxide:superoxide oxidoreductase
   2 H+ + 2 superoxide → hydrogen peroxide + oxygen  (cytoplasm)
   Genes: SOD1 [YJR104C]
   Note: added after new annotation (PR #142) | rxnDirection curated (PR #227)
Subsystem: Superoxide metabolism

1. Zinc transporter YKE4
   Zn(2+) (s_4026) ⇌ Zn(2+) (s_4027)  (cytoplasm)
   Genes: ZRC1 [YMR243C] or COT1 [YOR316C]
   Note: added after new annotation (PR #142)
Subsystem: Transport [m, v]

1. Benzil reductase ((S)-benzoin forming) IRC24 (EC 1.1.1.320) (Increased recombination centers protein 24)
   NADP(+) + (S)-benzoin ⇌ H+ + NADPH + benzil  (cytoplasm)
   Genes: IRC24 [YIR036C]
   Note: added after new annotation (PR #142)
Subsystem: Other

1. 8-oxo-dGTP diphosphohydrolase
   H2O + 8-oxo-dGTP → diphosphate + H+ + 8-oxo-dGMP  (cytoplasm)
   Genes: PCD1 [YLR151C]
   Note: added after new annotation (PR #142) | model.S(608,3642) curated (PR #222) | rxnDirection curated (PR #227)
Subsystem: DNA repair

1. alkaline phosphatase
   H2O + cysteamine S-phosphate → phosphate + cysteamine  (cytoplasm)
2. Cysteamine:oxygen oxidoreductase
   oxygen + cysteamine → H+ + hypotaurine  (cytoplasm)
Subsystem: Taurine and hypotaurine metabolism